Path2Models BMID000000141210: Tryptophan metabolism
Organism: Fibrobacter succinogenes (strain ATCC 19169 / S85)
3 reactions and 1 gene.
The model assigns no subsystems; reactions are grouped by the KEGG pathway of their KEGG reaction, so a group may be only a fragment of its pathway. Arrows are two-way because the pipeline did not curate directions.

reaction | equation | compartment | EC | gene rule | PMID
MNXR274_i: 5-hydroxyindoleacetaldehyde:oxygen oxidoreductase | H(+) + (5-hydroxyindol-3-yl)acetate + hydrogen peroxide ⇌ (5-hydroxyindol-3-yl)acetaldehyde + H2O + dioxygen | intracellular | 1.2.3.1 | Fisuc_3100 | -
MNXR275_i: 5-Hydroxyindoleacetaldehyde:NAD+ oxidoreductase | 2 H(+) + NADH(2-) + (5-hydroxyindol-3-yl)acetate ⇌ (5-hydroxyindol-3-yl)acetaldehyde + H2O + NAD(+) | intracellular | 1.2.1.3 | Fisuc_3100 | -
MNXR654_i: Indole-3-acetaldehyde:NAD+ oxidoreductase | H2O + indole-3-acetaldehyde + NAD(+) ⇌ 2 H(+) + NADH(2-) + indole-3-acetate | intracellular | 1.2.1.3 | Fisuc_3100 | -